One subsystem of AGORA2 Escherichia coli P0304777 8, a genome-scale metabolic model of Escherichia coli P0304777 8, version 2.01: 3 reactions and 6 genes.

1. Superoxide Dismutase, EC 1.15.1.1
   2 proton + 2 superoxide => Hydrogen peroxide + O2  (cytosol)
   Genes: ECP03047778_RS20615 or ECP03047778_RS08625 or ECP03047778_RS08575
   KEGG R00275; MetaNetX MNXR104498

2. hydrogen peroxide reductase (thioredoxin), EC 1.11.1.7
   Hydrogen peroxide + Reduced thioredoxin => 2 Water + Oxidized thioredoxin  (cytosol)
   Genes: ECP03047778_RS19955
   MetaNetX MNXR84323

3. Hydrogen-Peroxide:Hydrogen-Peroxide Oxidoreductase Ec:1.11.1.6
   2 Hydrogen peroxide => 2 Water + O2  (cytosol)
   Genes: ECP03047778_RS09030 or ECP03047778_RS20830
   MetaNetX MNXR1045

Subsystem: ROS detoxification